Glycolysis / Gluconeogenesis in Campylobacter jejuni subsp. doylei
Subsystem of 32021.6 (emmamglass/PATHGENN), a genome-scale metabolic model of Campylobacter jejuni subsp. doylei. It holds 21 reactions and 23 genes.
The model file names no subsystems; reactions are grouped by the subsystem or pathway that their identifiers have in BiGG, VMH, KEGG or MetaCyc, so a group may be only a fragment of its pathway.
Gene identifiers with a prefix, such as cjd:JJD26997_1072, appear to be sequence matches in KEGG and can belong to other species.

reaction | equation | compartment | EC | gene rule | PMID
1,6-Diphosphofructose aldolase | 1,6-di-O-phosphonato-beta-D-fructofuranose <-> Glycerone-phosphate + Glyceraldehyde3-phosphate | cytosol | 4.1.2.13 | cjd:JJD26997_1072 | -
Triosephosphate Isomerase | Glyceraldehyde3-phosphate <-> Glycerone-phosphate | cytosol | 5.3.1.1 | cjd:JJD26997_1735 | -
3-phosphoglyceraldehyde dehydrogenase | NAD + Phosphate + Glyceraldehyde3-phosphate <-> NADH + H+ + 1,3-Bisphospho-D-glycerate | cytosol | 1.2.1.12, 1.2.1.59 | cjd:JJD26997_1737 | -
3-PGK | ATP + 3-Phosphoglycerate <-> ADP + 1,3-Bisphospho-D-glycerate | cytosol | 2.7.2.3 | cjd:JJD26997_1736 | -
Phosphoglucomutase | Glucose-1-phosphate <-> D-glucose-6-phosphate | cytosol | 5.4.2.2, 5.4.2.5 | stur:STURON_00823 or cjd:JJD26997_1740 | -
Glucose-6-Phosphate Isomerase | D-glucose-6-phosphate <-> beta-D-Glucose 6-phosphate | cytosol | 5.1.3.15, 5.3.1.9 | cjd:JJD26997_1267 or cjd:JJD26997_1887 | -
Glucose-6-Phosphate Isomerase | beta-D-Glucose 6-phosphate <-> D-fructose-6-phosphate | cytosol | 5.3.1.9 | cjd:JJD26997_1267 or cjd:JJD26997_1887 | -
Glucokinase | beta-D-Glucose + ATP <-> ADP + H+ + beta-D-Glucose 6-phosphate | cytosol | 2.7.1.1, 2.7.1.2 | cjd:JJD26997_1268 | -
ATP:oxaloacetate carboxy-lyase (transphosphorylating) | ATP + Oxaloacetate <-> ADP + CO2 + Phosphoenolpyruvate | cytosol | 4.1.1.49 | cjd:JJD26997_0882 | -
ATP:pyruvate 2-O-phosphotransferase | ADP + Phosphoenolpyruvate + H+ <-> ATP + Pyruvate | cytosol | 2.7.1.40 | cjd:JJD26997_1566 | -
pyruvate dehydrogenase E1 component alpha subunit | Pyruvate + TPP + H+ -> CO2 + 2-Hydroxyethyl-ThPP | cytosol | 1.2.4.1, 2.2.1.6, 4.1.1.1 | cjd:JJD26997_1095 or cjd:JJD26997_1096 | -
pyruvate synthase | CoA + Pyruvate + 2 Oxidizedferredoxin <-> CO2 + Acetyl-CoA + H+ + 2 Reducedferredoxin | cytosol | 1.2.7.-, 1.2.7.1 | cjd:JJD26997_1394 or cjd:JJD26997_1823 or cjd:JJD26997_1393 | -
(S)-Lactate:NAD+ oxidoreductase | NAD + L-Lactate <-> NADH + Pyruvate + H+ | cytosol | 1.1.1.27 | cjer:H730_06775 | -
14-3-2-protein | 2-Phospho-D-glycerate <-> H2O + Phosphoenolpyruvate | cytosol | 4.2.1.11 | cjd:JJD26997_2046 | -
Protein-N(pai)-phosphohistidine:sugar N(pai)-phosphotransferase | Protein N-pros-phosphohistidine + ALPHA-D-GLUCOSE <-> Protein histidine + 6-O-phosphonato-alpha-D-glucopyranose | cytosol | 2.7.1.69 | sgl:SG1913 | -
RXN-6182 | 6-O-phosphonato-alpha-D-glucopyranose <-> 6-O-phosphonato-beta-D-fructofuranose | cytosol | 5.3.1.9 | cjd:JJD26997_1267 or cjd:JJD26997_1887 | -
D-fructose 1,6-diphosphatase | H2O + 1,6-di-O-phosphonato-beta-D-fructofuranose <-> Phosphate + 6-O-phosphonato-beta-D-fructofuranose | cytosol | 3.1.3.11 | cjd:JJD26997_0990 | -
ATP:alpha-D-glucose 6-phosphotransferase | ATP + ALPHA-D-GLUCOSE <-> ADP + H+ + 6-O-phosphonato-alpha-D-glucopyranose | cytosol | 2.7.1.1, 2.7.1.2 | cjd:JJD26997_1268 | -
2-Phospho-D-glycerate 2,3-phosphomutase | 3-Phosphoglycerate <-> 2-Phospho-D-glycerate | cytosol | 5.4.2.1, 5.4.2.11, 5.4.2.12 | cjd:JJD26997_1510 | -
ALCOHOL-DEHYDROG-RXN | Ethanol + NAD <-> NADH + H+ + Acetaldehyde | cytosol | 1.1.1.1, 1.1.1.71 | plf:PANA5342_3314 | -
Acetyl-Coa Synthetase | ATP + CoA + Acetate -> PPi + AMP + Acetyl-CoA + H+ | cytosol | 6.2.1.1 | cjd:JJD26997_1889 | -

Genes: cjd:JJD26997_1072, cjd:JJD26997_1566, cjd:JJD26997_2046, cjd:JJD26997_1736, cjd:JJD26997_1095, cjd:JJD26997_1096, cjd:JJD26997_1394, cjd:JJD26997_1823, cjd:JJD26997_1393, stur:STURON_00823, cjd:JJD26997_1740, cjd:JJD26997_0882, cjer:H730_06775, cjd:JJD26997_1267, cjd:JJD26997_1887, sgl:SG1913, cjd:JJD26997_1510, cjd:JJD26997_1737, cjd:JJD26997_1735, cjd:JJD26997_1268, cjd:JJD26997_0990, plf:PANA5342_3314, cjd:JJD26997_1889